One subsystem of AGORA2 Bacillus cereus HuA4 10, a genome-scale metabolic model of Bacillus cereus HuA4 10, version 2.01: 7 reactions and 7 genes.

reaction | equation | compartment | EC | gene rule | PMID
galactarate dehydratase | D-Galactarate => 5-Dehydro-4-deoxy-D-glucarate + H2O | cytosol | 4.2.1.42 | IGC_RS21125 or WP_002149789.1 or IGC_RS26870 | -
5-Dehydro-4-deoxy-D-glucarate hydro-lyase (decarboxylating), irreversible | 5-Dehydro-4-deoxy-D-glucarate + H+ => 2,5-Dioxopentanoate + CO2 + H2O | cytosol | - | WP_002146558.1 | -
glucarate dehydratase | D-glucarate(2-) => 5-Dehydro-4-deoxy-D-glucarate + H2O | cytosol | 4.2.1.40 | WP_002150816.1 | -
D-glucarate hydro-lyase | D-glucarate(2-) => 2-Dehydro-3-deoxy-D-glucarate + H2O | cytosol | 4.2.1.40 | WP_002150816.1 | -
L-gulono-1,4-lactone oxidase (EC 1.1.3.8) | L-ascorbate + H+ <=> L-xylo-Hexulonolactone | cytosol | 1.1.3.8 | IGC_RS27230 | -
L-gulono-1,4-lactone oxidase (EC 1.1.3.8) | L-gulono-1,4-lactone + O2 => Hydrogen peroxide + L-xylo-Hexulonolactone | cytosol | 1.1.3.8 | IGC_RS27230 | -
L-Gulono-1,4-lactone lactonohydrolase | L-gulono-1,4-lactone + H2O <=> L-gulonate + H+ | cytosol | - | WP_002144538.1 | -

Genes: WP_002146558.1, IGC_RS21125, WP_002149789.1, IGC_RS26870, WP_002150816.1, IGC_RS27230, WP_002144538.1

Subsystem: Ascorbate and aldarate metabolism